One subsystem of Path2Models BMID000000142316, a genome-scale metabolic model of Candidatus Methanomethylophilus alvus Mx1201: 45 reactions and 55 genes.
The model assigns no subsystems; reactions are grouped by the KEGG pathway of their KEGG reaction, so a group may be only a fragment of its pathway. Arrows are two-way because the pipeline did not curate directions.

reaction | equation | compartment | EC | gene rule | PMID
ATP:D-ribose-5-phosphate diphosphotransferase | H(+) + AMP + 5-phosphoribosyl diphosphate ⇌ ATP + D-ribose 5-phosphate | intracellular | 2.7.6.1 | MMALV_RS00680 | -
D-Ribose 1,5-phosphomutase | alpha-D-ribose 1-phosphate(2-) ⇌ D-ribose 5-phosphate | intracellular | 5.4.2.2, 5.4.2.7 | glmM | -
5-phosphoribosylamine:diphosphate phospho-alpha-D-ribosyltransferase (glutamate-amidating) | H2O + L-glutamine zwitterion + 5-phosphoribosyl diphosphate ⇌ diphosphate(3-) + 5-phosphonato-D-ribosylaminium(1-) + L-glutamate | intracellular | 2.4.2.14 | purF | -
Xanthosine-5'-phosphate:L-glutamine amido-ligase (AMP-forming) | H2O + 5'-xanthylate(2-) + ATP + L-glutamine zwitterion ⇌ 2 H(+) + diphosphate(3-) + GMP(3-) + AMP + L-glutamate | intracellular | 6.3.4.1, 6.3.5.2 | guaA or MMALV_RS00180 | -
5'-Phosphoribosylformylglycinamide:L-glutamine amido-ligase (ADP-forming) | H2O + ATP + L-glutamine zwitterion + N(2)-formyl-N(1)-(5-phospho-D-ribosyl)glycinamide(2-) ⇌ H(+) + 2-(Formamido)-N1-(5-prime-phosphoribosyl)acetamidine + ADP + L-glutamate + phosphate | intracellular | 6.3.5.3 | purS or purL or purQ | -
2-(Formamido)-N1-(5-phosphoribosyl)acetamidine cyclo-ligase (ADP-forming) | H(+) + ATP + 2-(Formamido)-N1-(5-prime-phosphoribosyl)acetamidine ⇌ H(+) + 5-amino-1-(5-phosphonato-D-ribosyl)imidazol-3-ium + ADP + phosphate | intracellular | 6.3.3.1 | purM | -
Xanthosine-5'-phosphate:ammonia ligase (AMP-forming) | 2 H(+) + diphosphate(3-) + GMP(3-) + AMP ⇌ NH4(+) + 5'-xanthylate(2-) + ATP | intracellular | 6.3.4.1, 6.3.5.2 | guaA or MMALV_RS00180 | -
XTP pyrophosphohydrolase | H(+) + diphosphate(3-) + 5'-xanthylate(2-) ⇌ XTP(3-) + H2O | intracellular | 3.6.1.-, 3.6.1.19 | rdgB | -
GTP diphosphohydrolase (diphosphate-forming) | H2O + GTP ⇌ H(+) + diphosphate(3-) + GMP(3-) | intracellular | 3.5.4.25, 3.6.1.19, 3.6.1.55, 3.6.1.8, 3.6.1.9 | rdgB | -
GMP:diphosphate 5-phospho-alpha-D-ribosyltransferase | guanine + 5-phosphoribosyl diphosphate ⇌ diphosphate(3-) + GMP(3-) | intracellular | 2.4.2.22, 2.4.2.7, 2.4.2.8 | hpt or MMALV_RS07845 | -
ATP:polynucleotide adenylyltransferase | ATP + A 3'-phosphopolynucleotide ⇌ diphosphate(3-) + A 3'-phosphopolynucleotide | intracellular | 2.7.7.19, 2.7.7.48, 2.7.7.6 | MMALV_RS00755 or MMALV_RS01450 or MMALV_RS01730 or MMALV_RS02145 or spt4 or MMALV_RS05805 or MMALV_RS07185 or MMALV_RS07470 or rpoA2 or MMALV_RS08000 or MMALV_RS08005 or MMALV_RS08010 or MMALV_RS00865 | -
GTP:RNA guanylyltransferase (DNA-directed) | A 3'-phosphopolynucleotide + GTP ⇌ diphosphate(3-) + A 3'-phosphopolynucleotide | intracellular | 2.7.7.48, 2.7.7.6 | MMALV_RS00755 or MMALV_RS01450 or MMALV_RS01730 or MMALV_RS02145 or spt4 or MMALV_RS05805 or MMALV_RS07185 or MMALV_RS07470 or rpoA2 or MMALV_RS08000 or MMALV_RS08005 or MMALV_RS08010 or MMALV_RS00865 | -
Deoxyadenosine 5'-triphosphate:DNA deoxynucleotidyltransferase (DNA-directed) | diphosphate(3-) + DNA ⇌ dATP + DNA | intracellular | 2.7.7.7 | MMALV_RS00075 or MMALV_RS00280 or MMALV_RS01735 or polA or MMALV_RS04085 or MMALV_RS05410 or MMALV_RS07490 | -
ATP:dADP phosphotransferase | ATP + dADP ⇌ dATP + ADP | intracellular | 2.7.4.6 | ndk | -
dATP:pyruvate 2-O-phosphotransferase | pyruvate + dATP ⇌ H(+) + dADP + phosphoenolpyruvate | intracellular | 2.7.1.40 | ndk | -
2'-Deoxyadenosine 5'-diphosphate:oxidized-thioredoxin 2'-oxidoreductase | thioredoxin + ADP ⇌ thioredoxin disulfide + H2O + dADP | intracellular | 1.17.4.1 | MMALV_RS04490 | -
ATP:dAMP phosphotransferase | dADP + ADP ⇌ ATP + dAMP | intracellular | 2.7.4.11, 2.7.4.3 | MMALV_RS06700 | -
2'-Deoxyguanosine 5'-diphosphate:oxidized-thioredoxin 2'-oxidoreductase | thioredoxin + GDP(2-) ⇌ thioredoxin disulfide + H2O + dGDP | intracellular | 1.17.4.1 | MMALV_RS04490 | -
ATP:dGDP phosphotransferase | H(+) + ATP + dGDP ⇌ dGTP(3-) + ADP | intracellular | 2.7.4.6 | ndk | -
Deoxyguanosine 5'-triphosphate:DNA deoxynucleotidyltransferase (DNA-directed) | diphosphate(3-) + DNA ⇌ dGTP(3-) + DNA | intracellular | 2.7.7.7 | MMALV_RS00075 or MMALV_RS00280 or MMALV_RS01735 or polA or MMALV_RS04085 or MMALV_RS05410 or MMALV_RS07490 | -
2'-Deoxyguanosine 5'-triphosphate diphosphohydrolase | H2O + dGTP(3-) ⇌ H(+) + diphosphate(3-) + dGMP(2-) | intracellular | 3.5.4.25, 3.6.1.-, 3.6.1.19, 3.6.1.23, 3.6.1.55, 3.6.1.56 | rdgB | -
AMP:diphosphate phospho-D-ribosyltransferase | adenine + 5-phosphoribosyl diphosphate ⇌ diphosphate(3-) + AMP | intracellular | 2.4.2.7, 2.4.2.8 | hpt or MMALV_RS07845 | -
Inosine 5'-triphosphate pyrophosphohydrolase | H2O + ITP(3-) ⇌ H(+) + diphosphate(3-) + IMP(2-) | intracellular | 3.6.1.-, 3.6.1.19, 3.6.1.8 | rdgB | -
IMP:L-aspartate ligase (GDP-forming) | H(+) + IMP(2-) + L-aspartate(1-) + GTP ⇌ 2 H(+) + GDP(2-) + N(6)-(1,2-dicarboxylatoethyl)-AMP(4-) + phosphate | intracellular | 6.3.4.4 | MMALV_RS04925 | -
N6-(1,2-dicarboxyethyl)AMP AMP-lyase (fumarate-forming) | AMP + fumarate(2-) ⇌ N(6)-(1,2-dicarboxylatoethyl)-AMP(4-) | intracellular | 4.3.2.2 | purB | -
ATP:GDP phosphotransferase | H(+) + GTP + ADP ⇌ ATP + GDP(2-) | intracellular | 2.7.4.6, 2.7.4.8 | ndk | -
GTP:pyruvate 2-O-phosphotransferase | H(+) + pyruvate + GTP ⇌ H(+) + GDP(2-) + phosphoenolpyruvate | intracellular | 2.7.1.40 | ndk | -
ATP:pyruvate 2-O-phosphotransferase | pyruvate + ATP ⇌ H(+) + ADP + phosphoenolpyruvate | intracellular | 2.7.1.40 | ndk or ppsA | -
dGTP:pyruvate 2-O-phosphotransferase | pyruvate + dGTP(3-) ⇌ H(+) + dGDP + phosphoenolpyruvate | intracellular | 2.7.1.40 | ndk | -
IMP 1,2-hydrolase (decyclizing) | IMP(2-) + H2O ⇌ 5-formamido-1-(5-phospho-D-ribosyl)imidazole-4-carboxamide(2-) | intracellular | 2.1.2.3, 3.5.4.10 | purH | -
10-Formyltetrahydrofolate:5'-phosphoribosyl-5-amino-4-imidazolecarboxamide formyltransferase | 10-formyltetrahydrofolate(2-) + 5-amino-1-(5-phospho-D-ribosyl)imidazole-4-carboxamide(2-) ⇌ 5-formamido-1-(5-phospho-D-ribosyl)imidazole-4-carboxamide(2-) + (6S)-5,6,7,8-tetrahydrofolate | intracellular | 2.1.2.3 | purH or MMALV_RS00785 or MMALV_RS06730 or MMALV_RS05150 | -
5-formaminoimidazole-4-carboxamide-1-beta-D-ribofuranosyl 5'-monophosphate synthetase | ATP + 5-amino-1-(5-phospho-D-ribosyl)imidazole-4-carboxamide(2-) + formate ⇌ 5-formamido-1-(5-phospho-D-ribosyl)imidazole-4-carboxamide(2-) + ADP + phosphate | intracellular | 6.3.4.- | MMALV_RS00785 or MMALV_RS06730 or purH | -
10-Formyltetrahydrofolate:5'-phosphoribosylglycinamide formyltransferase | H(+) + N(2)-formyl-N(1)-(5-phospho-D-ribosyl)glycinamide(2-) + (6S)-5,6,7,8-tetrahydrofolate ⇌ 10-formyltetrahydrofolate(2-) + N(1)-(5-phospho-D-ribosyl)glycinamide(1-) | intracellular | 2.1.2.2 | purH or MMALV_RS05150 | -
5-Phospho-D-ribosylamine:glycine ligase (ADP-forming) | H(+) + N(1)-(5-phospho-D-ribosyl)glycinamide(1-) + ADP + phosphate ⇌ glycine + ATP + 5-phosphonato-D-ribosylaminium(1-) | intracellular | 6.3.4.13 | purD | -
2'-Deoxyinosine-5'-triphosphate pyrophosphohydrolase | dITP + H2O ⇌ H(+) + diphosphate(3-) + dIMP | intracellular | 3.6.1.-, 3.6.1.19 | rdgB | -
1-(5'-Phosphoribosyl)-5-amino-4-imidazolecarboxamide:pyrophosphate phosphoribosyltransferase | 5-phosphoribosyl diphosphate + 5-amino-4-imidazolecarboxyamide ⇌ diphosphate(3-) + 5-amino-1-(5-phospho-D-ribosyl)imidazole-4-carboxamide(2-) | intracellular | 2.4.2.7 | hpt or MMALV_RS07845 | -
1-(5'-Phosphoribosyl)-5-amino-4-(N-succinocarboxamide)-imidazole AMP-lyase | (2S)-2-[5-amino-1-(5-O-phosphonato-beta-D-ribosyl)imidazole-4-carboxamido]succinate ⇌ 5-amino-1-(5-phospho-D-ribosyl)imidazole-4-carboxamide(2-) + fumarate(2-) | intracellular | 4.3.2.2 | purB | -
1-(5-Phosphoribosyl)-5-amino-4-carboxyimidazole:L-aspartate ligase (ADP-forming) | H(+) + (2S)-2-[5-amino-1-(5-O-phosphonato-beta-D-ribosyl)imidazole-4-carboxamido]succinate + ADP + phosphate ⇌ ATP + L-aspartate(1-) + 5-amino-1-(5-phosphonato-D-ribosyl)imidazole-4-carboxylate | intracellular | 6.3.2.6 | MMALV_RS02830 | -
5-carboxyamino-1-(5-phospho-D-ribosyl)imidazole carboxymutase | 5-amino-1-(5-phosphonato-D-ribosyl)imidazole-4-carboxylate ⇌ 5-carboxylatoamino-1-(5-O-phosphonato-D-ribosyl)imidazole(3-) | intracellular | 5.4.99.18 | purE | -
ATP:ADP phosphatransferase | ATP + ADP ⇌ ATP + ADP | intracellular | 2.4.2.12, 2.7.4.6, 3.6.4.10 | ndk | -
ATP:AMP phosphotransferase | AMP + ATP ⇌ 2 ADP | intracellular | 2.7.4.3 | MMALV_RS06700 | -
ATP:IDP phosphotransferase | H(+) + ATP + IDP ⇌ ITP(3-) + ADP | intracellular | 2.7.4.6 | ndk | -
guanosine 3'-diphosphate 5'-triphosphate 5'-phosphohydrolase | 2 H(+) + guanosine 3',5'-bis(diphosphate) + phosphate ⇌ H(+) + guanosine 3'-diphosphate 5'-triphosphate + H2O | intracellular | 3.6.1.11, 3.6.1.40 | MMALV_RS03680 | -
ATP:dIDP phosphotransferase | dIDP + ATP ⇌ dITP + ADP | intracellular | 2.7.4.6 | ndk | -
ATP phosphohydrolase | H2O + ATP ⇌ H(+) + ADP + phosphate | intracellular | 3.6.3.6 | MMALV_RS04910 or MMALV_RS00035 or MMALV_RS00040 or MMALV_RS00045 or ahaC or MMALV_RS00055 or MMALV_RS00060 or MMALV_RS00065 or MMALV_RS00070 | -

Subsystem: Purine metabolism